Fatty Acid Degradation in an organism or community that the file does not name
Subsystem of 1234 (emmaatlls/git_repository_emma), a genome-scale metabolic model of an organism or community that the file does not name. It holds 7 reactions and 7 genes.
The model file names no subsystems; reactions are grouped by the subsystem or pathway that their identifiers have in BiGG, VMH, KEGG or MetaCyc, so a group may be only a fragment of its pathway.

1. Acyl-CoA dehydrogenase (butanoyl-CoA) (ACOAD1), EC 1.3.1.44, 1.3.1.9, 1.3.99.2
   Crotonoyl-CoA + H+ + Nicotinamide adenine dinucleotide - reduced → Butanoyl-CoA + Nicotinamide adenine dinucleotide  (cytosol)
   Genes: ECPGAH_01914 or ECPGAH_04472 or ECPGAH_04666
   KEGG R01171; MetaNetX MNXR95305

2. Acyl-CoA dehydrogenase (hexanoyl-CoA) (ACOAD2), EC 1.3.1.44
   H+ + Trans-Hex-2-enoyl-CoA + Nicotinamide adenine dinucleotide - reduced ⇌ Hexanoyl-CoA (n-C6:0CoA) + Nicotinamide adenine dinucleotide  (cytosol)
   Genes: ECPGAH_01914
   MetaNetX MNXR95308

3. Acyl-CoA dehydrogenase (octanoyl-CoA) (ACOAD3), EC 1.3.99.3
   Nicotinamide adenine dinucleotide + Octanoyl-CoA (n-C8:0CoA) ⇌ H+ + Nicotinamide adenine dinucleotide - reduced + Trans-Oct-2-enoyl-CoA  (cytosol)
   Genes: ECPGAH_01914
   MetaNetX MNXR95310

4. Fatty acid  CoA ligase  tetradecanoate (FACOAL140)
   ATP + Coenzyme A + Tetradecanoate (n-C14:0) → AMP + Diphosphate + Tetradecanoyl-CoA (n-C14:0CoA)  (cytosol)
   Genes: ECPGAH_01976 or ECPGAH_04607
   MetaNetX MNXR99145

5. Acyl-CoA dehydrogenase (tetradecanoyl-CoA) (ACOAD6), EC 1.3.99.3
   Nicotinamide adenine dinucleotide + Tetradecanoyl-CoA (n-C14:0CoA) ⇌ H+ + Nicotinamide adenine dinucleotide - reduced + Trans-Tetradec-2-enoyl-CoA  (cytosol)
   Genes: ECPGAH_01914
   MetaNetX MNXR95315

6. 3 hydroxyacyl CoA dehydratase  3 hydroxybutanoyl CoA (HBCE)
   (S)-3-Hydroxybutanoyl-CoA ⇌ (R)-3-Hydroxybutyryl-CoA  (cytosol)
   Genes: ECPGAH_05066

7. HBCH
   (S)-3-Hydroxybutanoyl-CoA + 4 H+ → Crotonyl-CoA + H2O  (cytosol)
   Genes: ECPGAH_01637